blankName (saracardoso/Metabolic_Models), a genome-scale metabolic model of Homo sapiens: subsystems with one or two reactions

Fatty acid desaturation (odd-chain)
1. MAR02288, EC 1.14.19.1
   H+ + heptadecanoyl-CoA + NADPH + O2 -> (10Z)-heptadecenoyl-CoA + 2 H2O + NADP+  (cytosol)
   Genes: SCD or SCD5 Closed in the default model.
2. MAR02289, EC 1.14.19.1
   H+ + heptadecanoyl-CoA + NADPH + O2 -> 9-heptadecenoyl-CoA + 2 H2O + NADP+  (cytosol)
   Genes: SCD or SCD5 Closed in the default model.

Lipoic acid metabolism
1. MAR06397, EC 1.8.1.4
   H+ + lipoic acid + NADH <-> dihydrolipoate + NAD+  (cytosol)
   Genes: DLD

Beta oxidation of odd-chain fatty acids (peroxisomal)
1. MAR03056
   10 CoA + 10 H2O + 10 NAD+ + 10 O2 + tricosanoyl-CoA -> 10 acetyl-CoA + 10 H+ + 10 H2O2 + 10 NADH + propanoyl-CoA  (peroxisome)
   Evidence: PMID 16756494

Urea cycle
1. Carbon-Dioxide:Ammonia Ligase (ADP-Forming, Carbamate-Phosphorylating), EC 6.3.4.16
   2 ATP + CO2 + H2O + NH4+ -> 2 ADP + carbamoyl-phosphate + 3 H+ + Pi  (mitochondria)
   Genes: CPS1
   Evidence: PMID 15897806, 175068, 2893372, 3886433, 4347313, 7248316
2. RE0691C
   4-aminobutanal <-> 1-pyrroline + H2O  (cytosol)
   Evidence: PMID 10047787, 7040832

Vitamin C metabolism
1. RE2898C, EC 1.1.1.188
   monodehydroascorbate -> dehydroascorbic acid + H+  (cytosol)
   Evidence: PMID 11160563

Vitamin B2 metabolism
1. FAD Diphosphatase
   FAD + H2O -> AMP + 2 H+ + FMN  (extracellular)
   Genes: ENPP1

CoA catabolism
1. Lysosomal Acid Phosphorylase (CoA)
   H2O + CoA -> Pi + dephospho-CoA  (extracellular) Closed in the default model.

Hippurate metabolism
1. Benzoyl Coenzyme A Formation
   ATP + CoA + benzoate -> AMP + PPi + Benzoyl Coenzyme A  (mitochondria)
   Evidence: PMID 20849615, 23342949 Closed in the default model.
2. Hippurate (Benzoylglycinate) Formation
   glycine + Benzoyl Coenzyme A -> CoA + H+ + hippurate  (mitochondria)
   Evidence: PMID 20849615, 23342949 Closed in the default model.